One subsystem of Generated by homology with MetaCyc database (JunGeng/Microbiota-D3), a genome-scale metabolic model of Bifidobacterium pseudocatenulatum DSM 20438 = JCM 1200 = LMG 10505: 4 reactions and 5 genes.

1. carbamoyl phosphate synthase;carbamoyl-phosphate synthetase;carbamoyl phosphate synthetase;glutamine-dependent carbamoyl-phosphate synthase;carbamoyl-phosphate synthase (glutamine-hydrolysing), EC 6.3.5.5
   2 ATP + L-glutamine + hydrogencarbonate + H2O => 2 ADP + carbamoyl phosphate + L-glutamate + 2 H+ + phosphate  (system)
   Genes: carB or WP_004219515.1

2. L-ornithine carbamoyltransferase;ornithine carbamoyltransferase, catabolic, EC 2.1.3.3
   carbamoyl phosphate + L-ornithine <=> L-citrulline + H+ + phosphate  (system)
   Genes: argF

3. arginosuccinate synthetase;argininosuccinate synthase, EC 6.3.4.5
   ATP + L-aspartate + L-citrulline => AMP + L-arginino-succinate + diphosphate + H+  (system)
   Genes: WP_022244996.1

4. argininosuccinate lyase;argininosuccinase, EC 4.3.2.1
   L-arginino-succinate <=> L-arginine + fumarate  (system)
   Genes: argH

Genes: WP_022244996.1, argH, carB, WP_004219515.1, argF

Subsystem: L-arginine biosynthesis I (via L-ornithine)